AGORA2 Staphylococcus epidermidis NIH04008: Glycerophospholipid metabolism (part 1 of 2)
Organism: Staphylococcus epidermidis NIH04008
175 reactions and 65 genes.

- 14-methyl-hexa-decanoyl-ACP + CoA <=> acyl carrier protein + fa12coa,Anteiso-C17:0 CoA Anteisoheptadecanoyl-CoA in the cytosol. 14-methyl-hexa-decanoyl-ACP[acyl-carrier-protein] transferase (EC 2.3.1.180), encoded by HMPREF9972_RS06780 or WP_002469385.1.
- 2-methylbutanoyl-CoA(4-) + acyl carrier protein <=> 2-methylbutanoyl-ACP,2-methylbutyryl-ACP + CoA in the cytosol. 2-methylbutanoyl-CoA[acyl-carrier-protein] transferase (EC 2.3.1.180), encoded by HMPREF9972_RS06780 or WP_002469385.1.
- 12-methyl-tetra-decanoyl-ACP + CoA <=> acyl carrier protein + fa4coa,Anteiso-C15:0 CoA Anteisopentadecanoyl-CoA in the cytosol. 12-methyl-tetra-decanoyl-ACP[acyl-carrier-protein] transferase (EC 2.3.1.180), encoded by WP_002469385.1 or HMPREF9972_RS06780.
- acyl carrier protein + isobutyryl-CoA(4-) <=> 2-methylpropionyl-ACP,isobutyryl-ACP + CoA in the cytosol. 2-methylpropionyl-CoA[acyl-carrier-protein] transferase (EC 2.3.1.180), encoded by WP_002469385.1 or HMPREF9972_RS06780.
- 14-methyl-pentadecanoyl-ACP + CoA <=> acyl carrier protein + fa6coa,Iso-C16:0 CoA Isohexadecanoyl-CoA in the cytosol. 14-methyl-pentadecanoyl-ACP[acyl-carrier-protein] transferase (EC 2.3.1.180), encoded by WP_002469385.1 or HMPREF9972_RS06780.
- 15-methyl-hexa-decanoyl-ACP + CoA <=> acyl carrier protein + fa11coa, Iso-C17:0 CoA Isoheptadecanoyl-CoA in the cytosol. 15-methyl-hexa-decanoyl-ACP[acyl-carrier-protein] transferase (EC 2.3.1.180), encoded by WP_002469385.1 or HMPREF9972_RS06780.
- 13-methyl-tetra-decanoyl-ACP + CoA <=> acyl carrier protein + fa3coa,Iso-C15:0 CoA Isopentadecanoyl-CoA in the cytosol. 13-methyl-tetra-decanoyl-ACP[acyl-carrier-protein] transferase (EC 2.3.1.180), encoded by HMPREF9972_RS06780 or WP_002469385.1.
- 12-methyl-tridecanoyl-ACP + CoA <=> acyl carrier protein + fa1coa,Iso-C14:0 CoA Isotetradecanoyl-CoA in the cytosol. 12-methyl-tridecanoyl-ACP[acyl-carrier-protein] transferase (EC 2.3.1.180), encoded by WP_002469385.1 or HMPREF9972_RS06780.
- acyl carrier protein + Isovaleryl-CoA <=> 3-methylbutanoyl-ACP,isovaleryl-ACP + CoA in the cytosol. 3-methylbutanoyl-CoA[acyl-carrier-protein] transferase (EC 2.3.1.180), encoded by HMPREF9972_RS06780 or WP_002469385.1.
- CoA + Palmitoyl-ACP (n-C16:0ACP) <=> acyl carrier protein + Palmitoyl-CoA (n-C16:0CoA) in the cytosol. hexadecanoyl-ACP[acyl-carrier-protein] transferase (EC 2.3.1.180), encoded by HMPREF9972_RS06780 or WP_002469385.1.
- CoA + Octadecanoyl-ACP (n-C18:0ACP) <=> acyl carrier protein + Stearoyl-CoA (n-C18:0CoA) in the cytosol. stearyl-ACP[acyl-carrier-protein] transferase (EC 2.3.1.180), encoded by WP_002469385.1 or HMPREF9972_RS06780.
- CoA + Myristoyl-ACP (n-C14:0ACP) <=> acyl carrier protein + Tetradecanoyl-CoA (n-C14:0CoA) in the cytosol. tetradecanoyl-ACP[acyl-carrier-protein] transferase (EC 2.3.1.180), encoded by WP_002469385.1 or HMPREF9972_RS06780.
- 1-tetradecanoyl-sn-glycerol 3-phosphate + Tetradecanoyl-CoA (n-C14:0CoA) => CoA + 1,2-ditetradecanoyl-sn-glycerol 3-phosphate in the cytosol. myristoyl-1-acylglycerol-3-phosphate O-acyltransferase (EC 2.3.1.51), encoded by HMPREF9972_RS09805 or EQW00_RS05675 [WP_001830872.1].
- CTP + H+ + 1,2-ditetradecanoyl-sn-glycerol 3-phosphate => CDP-1,2-ditetradecanoylglycerol + Diphosphate in the cytosol. CDP-diacylglycerol synthetase (n-C14:0) (EC 2.7.7.41), encoded by HMPREF9972_RS06930 or EQW00_RS07940 [WP_001829499.1].
- CDP-1,2-ditetradecanoylglycerol + Glycerol 3-phosphate => CMP + H+ + Phosphatidylglycerophosphate (ditetradecanoyl, n-C14:0) in the cytosol. Phosphatidylglycerol synthase (n-C14:0) (EC 2.7.8.5), encoded by HMPREF9972_RS01305 or pgsA [WP_001829485.1].
- 1-octadecanoyl-sn-glycerol 3-phosphate + Stearoyl-CoA (n-C18:0CoA) => CoA + 1,2-dioctadecanoyl-sn-glycerol 3-phosphate in the cytosol. stearoyl-1-acylglycerol-3-phosphate O-acyltransferase (EC 2.3.1.51), encoded by HMPREF9972_RS09805 or EQW00_RS05675 [WP_001830872.1].
- CTP + H+ + 1,2-dioctadecanoyl-sn-glycerol 3-phosphate => CDP-1,2-dioctadecanoylglycerol + Diphosphate in the cytosol. CDP-diacylglycerol synthetase (n-C18:0) (EC 2.7.7.41), encoded by EQW00_RS07940 [WP_001829499.1] or HMPREF9972_RS06930.
- CDP-1,2-dioctadecanoylglycerol + Glycerol 3-phosphate => CMP + H+ + Phosphatidylglycerophosphate (dioctadecanoyl, n-C18:0) in the cytosol. Phosphatidylglycerol synthase (n-C18:0) (EC 2.7.8.5), encoded by pgsA [WP_001829485.1] or HMPREF9972_RS01305.
- H2O + Phosphatidylglycerophosphate (dioctadecanoyl, n-C18:0) => Phosphatidylglycerol (dioctadecanoyl, n-C18:0) + phosphate in the cytosol. phosphatidylglycerol phosphate phosphatase (n-C18:0) (EC 3.1.3.27), no gene assigned.
- 2 Phosphatidylglycerol (dioctadecanoyl, n-C18:0) <=> cardiolipin (tetraoctadecanoyl, n-C18:0) + Glycerol in the cytosol. stearoyl-cardiolipin synthase (EC 2.7.8.-), encoded by HMPREF9972_RS11265 or HMPREF9972_RS03535.
- 2 Phosphatidylglycerol (ditetradecanoyl, n-C14:0) <=> cardiolipin (tetratetradecanoyl, n-C14:0) + Glycerol in the cytosol. myristoyl-cardiolipin synthase (EC 2.7.8.-), encoded by HMPREF9972_RS03535 or HMPREF9972_RS11265.
- 2 Phosphatidylglycerol (dihexadecanoyl, n-C16:0) <=> cardiolipin (tetrahexadecanoyl, n-C16:0) + Glycerol in the cytosol. palmitoyl-cardiolipin synthase (EC 2.7.8.-), encoded by HMPREF9972_RS03535 or HMPREF9972_RS11265.
- 2 Phosphatidylglycerol (12-methyl-tetradecanoyl, anteiso-C15) <=> cardiolipin (12-methyl-tetradecanoyl, anteiso-C15) + Glycerol in the cytosol. anteisopentadecanoyl-cardiolipin synthase (EC 2.7.8.-), encoded by HMPREF9972_RS03535 or HMPREF9972_RS11265.
- 2 Phosphatidylglycerol (14-methyl-hexadecanoyl, anteiso-C17) <=> cardiolipin (14-methyl-hexadecanoyl, anteiso-C17) + Glycerol in the cytosol. anteisoheptadecanoyl-cardiolipin synthase (EC 2.7.8.-), encoded by HMPREF9972_RS11265 or HMPREF9972_RS03535.
- 2 Phosphatidylglycerol (12-methyltridecanoyl, iso-C14) <=> cardiolipin (12-methyl-tridecanoyl, iso-C14) + Glycerol in the cytosol. isotetradecanoyl-cardiolipin synthase (EC 2.7.8.-), encoded by HMPREF9972_RS11265 or HMPREF9972_RS03535.
- 2 Phosphatidylglycerol (13-methyltetradecanoyl, iso-C15) <=> cardiolipin (13-methyl-tetradecanoyl, iso-C15) + Glycerol in the cytosol. isopentadecanoyl-cardiolipin synthase (EC 2.7.8.-), encoded by HMPREF9972_RS11265 or HMPREF9972_RS03535.
- 2 Phosphatidylglycerol (14-methylpentadecanoyl, iso-C16) <=> cardiolipin (14-methyl-pentadecanoyl, iso-C16) + Glycerol in the cytosol. isohexadecanoyl-cardiolipin synthase (EC 2.7.8.-), encoded by HMPREF9972_RS03535 or HMPREF9972_RS11265.
- 2 Phosphatidylglycerol (15-methyl-hexadecanoyl, iso-C17) <=> cardiolipin (15-methyl-hexadecanoyl, iso-C17) + Glycerol in the cytosol. isoheptadecanoyl-cardiolipin synthase (EC 2.7.8.-), encoded by HMPREF9972_RS11265 or HMPREF9972_RS03535.
- 2 Phosphatidylglycerol <=> cardiolipin + Glycerol in the cytosol. cardiolipin synthase, encoded by WP_002504498.1.
- ATP + Glycerol => ADP + Glycerol 3-phosphate + H+ in the cytosol. Glycerol Kinase (EC 2.7.1.30), encoded by HMPREF9972_RS01180 or glpK [WP_001829522.1].
- Dodecanoyl-ACP (n-C12:0ACP) + Glycerol 3-phosphate => 1-acyl-sn-glycerol 3-phosphate(2-) + acyl carrier protein in the cytosol. glycerol-3-phosphate acyltransferase (C12:0) (EC 2.3.1.15), encoded by plsY [WP_002439653.1] or (HMPREF9972_RS01810 and HMPREF9972_RS06775).
- 1-acyl-sn-glycerol 3-phosphate(2-) + Dodecanoyl-ACP (n-C12:0ACP) => acyl carrier protein + 1,2-didodecanoyl-sn-glycerol 3-phosphate in the cytosol. 1-tetradecanoyl-sn-glycerol 3-phosphate O-acyltransferase (n-C12:0) (EC 2.3.1.51), encoded by HMPREF9972_RS09805 or EQW00_RS05675 [WP_001830872.1].
- CTP + H+ + 1,2-didodecanoyl-sn-glycerol 3-phosphate => CDP-1,2-didodecanoylglycerol + Diphosphate in the cytosol. CDP-diacylglycerol synthetase (n-C12:0) (EC 2.7.7.41), encoded by EQW00_RS07940 [WP_001829499.1] or HMPREF9972_RS06930.
- CDP-1,2-didodecanoylglycerol + Glycerol 3-phosphate => CMP + H+ + Phosphatidylglycerophosphate (didodecanoyl, n-C12:0) in the cytosol. Phosphatidylglycerol synthase (n-C12:0) (EC 2.7.8.5), encoded by HMPREF9972_RS01305 or pgsA [WP_001829485.1].
- 1-acyl-sn-glycerol 3-phosphate(2-) + H2O => laurate + Glycerol 3-phosphate + H+ in the cytosol. Lysophospholipase L1 (2-acylglycerophosphotidate, n-C12:0) (EC 3.1.1.5), encoded by HMPREF9972_RS01170 or HMPREF9972_RS09960 or EQW00_RS07735 [WP_002456557.1] or WP_002484455.1.
- Glycerol 3-phosphate + Myristoyl-ACP (n-C14:0ACP) => 1-tetradecanoyl-sn-glycerol 3-phosphate + acyl carrier protein in the cytosol. glycerol-3-phosphate acyltransferase (C14:0) (EC 2.3.1.15), encoded by plsY [WP_002439653.1] or (HMPREF9972_RS01810 and HMPREF9972_RS06775).
- 1-tetradecanoyl-sn-glycerol 3-phosphate + Myristoyl-ACP (n-C14:0ACP) => acyl carrier protein + 1,2-ditetradecanoyl-sn-glycerol 3-phosphate in the cytosol. 1-tetradecanoyl-sn-glycerol 3-phosphate O-acyltransferase (n-C14:0) (EC 2.3.1.51), encoded by EQW00_RS05675 [WP_001830872.1] or HMPREF9972_RS09805.
- 1-tetradecanoyl-sn-glycerol 3-phosphate + H2O => Glycerol 3-phosphate + H+ + tetradecanoate (n-C14:0) in the cytosol. Lysophospholipase L1 (2-acylglycerophosphotidate, n-C14:0) (EC 3.1.1.5), encoded by WP_002484455.1 or HMPREF9972_RS01170 or EQW00_RS07735 [WP_002456557.1] or HMPREF9972_RS09960.
- Glycerol 3-phosphate + cis-tetradec-7-enoyl-[acyl-carrier protein] (n-C14:1) => 1-tetradec-7-enoyl-sn-glycerol 3-phosphate + acyl carrier protein in the cytosol. glycerol-3-phosphate acyltransferase (C14:1) (EC 2.3.1.15), encoded by plsY [WP_002439653.1] or (HMPREF9972_RS01810 and HMPREF9972_RS06775).
- 1-tetradec-7-enoyl-sn-glycerol 3-phosphate + cis-tetradec-7-enoyl-[acyl-carrier protein] (n-C14:1) => acyl carrier protein + 1,2-ditetradec-7-enoyl-sn-glycerol 3-phosphate in the cytosol. 1-tetradec-7-enoyl-sn-glycerol 3-phosphate O-acyltransferase (n-C14:1) (EC 2.3.1.51), encoded by HMPREF9972_RS09805 or EQW00_RS05675 [WP_001830872.1].
- CTP + H+ + 1,2-ditetradec-7-enoyl-sn-glycerol 3-phosphate => CDP-1,2-ditetradec-7-enoylglycerol + Diphosphate in the cytosol. CDP-diacylglycerol synthetase (n-C14:1) (EC 2.7.7.41), encoded by EQW00_RS07940 [WP_001829499.1] or HMPREF9972_RS06930.
- CDP-1,2-ditetradec-7-enoylglycerol + Glycerol 3-phosphate => CMP + H+ + Phosphatidylglycerophosphate (ditetradec-7-enoyl, n-C14:1) in the cytosol. Phosphatidylglycerol synthase (n-C14:1) (EC 2.7.8.5), encoded by pgsA [WP_001829485.1] or HMPREF9972_RS01305.
- 1-tetradec-7-enoyl-sn-glycerol 3-phosphate + H2O => Glycerol 3-phosphate + H+ + tetradecenoate (n-C14:1) in the cytosol. Lysophospholipase L1 (2-acylglycerophosphotidate, n-C14:1) (EC 3.1.1.5), encoded by EQW00_RS07735 [WP_002456557.1] or HMPREF9972_RS09960 or HMPREF9972_RS01170 or WP_002484455.1.
- Glycerol 3-phosphate + Palmitoyl-ACP (n-C16:0ACP) => 1-hexadecanoyl-sn-glycerol 3-phosphate + acyl carrier protein in the cytosol. glycerol-3-phosphate acyltransferase (C16:0) (EC 2.3.1.15), encoded by plsY [WP_002439653.1] or (HMPREF9972_RS06775 and HMPREF9972_RS01810).
- 1-hexadecanoyl-sn-glycerol 3-phosphate + Palmitoyl-CoA (n-C16:0CoA) => CoA + 1,2-dihexadecanoyl-sn-glycerol 3-phosphate in the cytosol. palmitoyl-1-acylglycerol-3-phosphate O-acyltransferase (EC 2.3.1.51), encoded by HMPREF9972_RS09805 or EQW00_RS05675 [WP_001830872.1].
- CTP + H+ + 1,2-dihexadecanoyl-sn-glycerol 3-phosphate => CDP-1,2-dihexadecanoylglycerol + Diphosphate in the cytosol. CDP-diacylglycerol synthetase (n-C16:0) (EC 2.7.7.41), encoded by EQW00_RS07940 [WP_001829499.1] or HMPREF9972_RS06930.
- CDP-1,2-dihexadecanoylglycerol + Glycerol 3-phosphate => CMP + H+ + Phosphatidylglycerophosphate (dihexadecanoyl, n-C16:0) in the cytosol. Phosphatidylglycerol synthase (n-C16:0) (EC 2.7.8.5), encoded by HMPREF9972_RS01305 or pgsA [WP_001829485.1].
- 1-hexadecanoyl-sn-glycerol 3-phosphate + Palmitoyl-ACP (n-C16:0ACP) => acyl carrier protein + 1,2-dihexadecanoyl-sn-glycerol 3-phosphate in the cytosol. 1-hexadecanoyl-sn-glycerol 3-phosphate O-acyltransferase (n-C16:0) (EC 2.3.1.51), encoded by EQW00_RS05675 [WP_001830872.1] or HMPREF9972_RS09805.
- 1-hexadecanoyl-sn-glycerol 3-phosphate + H2O => Glycerol 3-phosphate + H+ + Hexadecanoate (n-C16:0) in the cytosol. Lysophospholipase L1 (2-acylglycerophosphotidate, n-C16:0) (EC 3.1.1.5), encoded by WP_002484455.1 or EQW00_RS07735 [WP_002456557.1] or HMPREF9972_RS09960 or HMPREF9972_RS01170.
- Glycerol 3-phosphate + cis-hexadec-9-enoyl-[acyl-carrier protein] (n-C16:1) => 1-hexadec-9-enoyl-sn-glycerol 3-phosphate + acyl carrier protein in the cytosol. glycerol-3-phosphate acyltransferase (C16:1) (EC 2.3.1.15), encoded by plsY [WP_002439653.1] or (HMPREF9972_RS01810 and HMPREF9972_RS06775).
- 1-hexadec-9-enoyl-sn-glycerol 3-phosphate + cis-hexadec-9-enoyl-[acyl-carrier protein] (n-C16:1) => acyl carrier protein + 1,2-dihexadec-9-enoyl-sn-glycerol 3-phosphate in the cytosol. 1-hexadec-7-enoyl-sn-glycerol 3-phosphate O-acyltransferase (n-C16:1) (EC 2.3.1.51), encoded by EQW00_RS05675 [WP_001830872.1] or HMPREF9972_RS09805.
- CTP + H+ + 1,2-dihexadec-9-enoyl-sn-glycerol 3-phosphate => CDP-1,2-dihexadec-9-enoylglycerol + Diphosphate in the cytosol. CDP-diacylglycerol synthetase (n-C16:1) (EC 2.7.7.41), encoded by EQW00_RS07940 [WP_001829499.1] or HMPREF9972_RS06930.
- CDP-1,2-dihexadec-9-enoylglycerol + Glycerol 3-phosphate => CMP + H+ + Phosphatidylglycerophosphate (dihexadec-9-enoyl, n-C16:1) in the cytosol. Phosphatidylglycerol synthase (n-C16:1) (EC 2.7.8.5), encoded by HMPREF9972_RS01305 or pgsA [WP_001829485.1].
- 1-hexadec-9-enoyl-sn-glycerol 3-phosphate + H2O => Glycerol 3-phosphate + H+ + Hexadecenoate (n-C16:1) in the cytosol. Lysophospholipase L1 (2-acylglycerophosphotidate, n-C16:1) (EC 3.1.1.5), encoded by HMPREF9972_RS01170 or HMPREF9972_RS09960 or EQW00_RS07735 [WP_002456557.1] or WP_002484455.1.
- Glycerol 3-phosphate + Octadecanoyl-ACP (n-C18:0ACP) => 1-octadecanoyl-sn-glycerol 3-phosphate + acyl carrier protein in the cytosol. glycerol-3-phosphate acyltransferase (C18:0) (EC 2.3.1.15), encoded by plsY [WP_002439653.1] or (HMPREF9972_RS01810 and HMPREF9972_RS06775).
- 1-octadecanoyl-sn-glycerol 3-phosphate + Octadecanoyl-ACP (n-C18:0ACP) => acyl carrier protein + 1,2-dioctadecanoyl-sn-glycerol 3-phosphate in the cytosol. 1-octadecanoyl-sn-glycerol 3-phosphate O-acyltransferase (n-C18:0) (EC 2.3.1.51), encoded by HMPREF9972_RS09805 or EQW00_RS05675 [WP_001830872.1].
- H2O + 1,2-dioctadecanoyl-sn-glycerol 3-phosphate => 1,2-Diacyl-sn-glycerol (dioctadecanoyl, n-C18:0) + phosphate in the cytosol. Phosphatidate phosphatase (n-C18:0) (EC 3.1.3.4), no gene assigned.
- 1,2-Diacyl-sn-glycerol (dioctadecanoyl, n-C18:0) + ATP => ADP + H+ + 1,2-dioctadecanoyl-sn-glycerol 3-phosphate in the cytosol. diacylglycerol kinase (n-C18:0) (EC 2.7.1.107), encoded by EQW00_RS06400 [WP_001831257.1] or HMPREF9972_RS09095 or EQW00_RS04805 [WP_002484891.1].
- 1-octadecanoyl-sn-glycerol 3-phosphate + H2O => Glycerol 3-phosphate + H+ + octadecanoate (n-C18:0) in the cytosol. Lysophospholipase L1 (2-acylglycerophosphotidate, n-C18:0) (EC 3.1.1.5), encoded by HMPREF9972_RS01170 or HMPREF9972_RS09960 or EQW00_RS07735 [WP_002456557.1] or WP_002484455.1.
- Glycerol 3-phosphate + cis-octadec-11-enoyl-[acyl-carrier protein] (n-C18:1) => 1-octadec-11-enoyl-sn-glycerol 3-phosphate + acyl carrier protein in the cytosol. glycerol-3-phosphate acyltransferase (C18:1) (EC 2.3.1.15), encoded by plsY [WP_002439653.1] or (HMPREF9972_RS01810 and HMPREF9972_RS06775).
- 1-octadec-11-enoyl-sn-glycerol 3-phosphate + cis-octadec-11-enoyl-[acyl-carrier protein] (n-C18:1) => acyl carrier protein + 1,2-dioctadec-11-enoyl-sn-glycerol 3-phosphate in the cytosol. 1-octadec-7-enoyl-sn-glycerol 3-phosphate O-acyltransferase (n-C18:1) (EC 2.3.1.51), encoded by EQW00_RS05675 [WP_001830872.1] or HMPREF9972_RS09805.
- CTP + H+ + 1,2-dioctadec-11-enoyl-sn-glycerol 3-phosphate => CDP-1,2-dioctadec-11-enoylglycerol + Diphosphate in the cytosol. CDP-diacylglycerol synthetase (n-C18:1) (EC 2.7.7.41), encoded by EQW00_RS07940 [WP_001829499.1] or HMPREF9972_RS06930.
- CDP-1,2-dioctadec-11-enoylglycerol + Glycerol 3-phosphate => CMP + H+ + Phosphatidylglycerophosphate (dioctadec-11-enoyl, n-C18:1) in the cytosol. Phosphatidylglycerol synthase (n-C18:1) (EC 2.7.8.5), encoded by pgsA [WP_001829485.1] or HMPREF9972_RS01305.
- 1-octadec-11-enoyl-sn-glycerol 3-phosphate + H2O => Glycerol 3-phosphate + H+ + octadecenoate (n-C18:1) in the cytosol. Lysophospholipase L1 (2-acylglycerophosphotidate, n-C18:1) (EC 3.1.1.5), encoded by WP_002484455.1 or HMPREF9972_RS01170 or HMPREF9972_RS09960 or EQW00_RS07735 [WP_002456557.1].
- fa4coa,Anteiso-C15:0 CoA Anteisopentadecanoyl-CoA + Glycerol 3-phosphate + H+ => 1-anteisopentadecanoyl-sn-glycerol 3-phosphate (12-methyl-tetradecanoyl, anteiso-C15) + CoA in the cytosol. anteisopentadecanoyl-glycerol-3-phosphate O-acyltransferase (EC 2.3.1.15), encoded by plsY [WP_002439653.1] or (HMPREF9972_RS01810 and HMPREF9972_RS06775).
- 1-anteisopentadecanoyl-sn-glycerol 3-phosphate (12-methyl-tetradecanoyl, anteiso-C15) + fa4coa,Anteiso-C15:0 CoA Anteisopentadecanoyl-CoA => CoA + H+ + 1,2-dianteisopentadecanoyl-sn-glycerol 3-phosphate (12-methyl-tetradecanoyl, anteiso-C15) in the cytosol. anteisopentadecanoyl-1-acylglycerol-3-phosphate O-acyltransferase (EC 2.3.1.51), encoded by HMPREF9972_RS09805 or EQW00_RS05675 [WP_001830872.1].
- CTP + H+ + 1,2-dianteisopentadecanoyl-sn-glycerol 3-phosphate (12-methyl-tetradecanoyl, anteiso-C15) => CDP-1,2-dianteisopentadecanoylglycerol (12-methyl-tetradecanoyl, anteiso-C15) + Diphosphate in the cytosol. anteisopentadecanoyl-phosphatidate cytidylyltransferase (EC 2.7.7.41), encoded by HMPREF9972_RS06930 or EQW00_RS07940 [WP_001829499.1].
- CDP-1,2-dianteisopentadecanoylglycerol (12-methyl-tetradecanoyl, anteiso-C15) + Glycerol 3-phosphate => CMP + H+ + Phosphatidylglycerophosphate (12-methyl-tetradecanoyl, anteiso-C15) in the cytosol. anteisopentadecanoyl-CDPdiacylglycerolsn-glycerol-3-phosphate 3-phosphatidyltransferase (EC 2.7.8.5), encoded by pgsA [WP_001829485.1] or HMPREF9972_RS01305.
- fa12coa,Anteiso-C17:0 CoA Anteisoheptadecanoyl-CoA + Glycerol 3-phosphate => 1-anteisoheptadecanoyl-sn-glycerol 3-phosphate (14-methyl-hexadecanoyl, anteiso-C17) + CoA in the cytosol. anteisoheptadecanoyl-glycerol-3-phosphate O-acyltransferase (EC 2.3.1.15), encoded by plsY [WP_002439653.1] or (HMPREF9972_RS06775 and HMPREF9972_RS01810).
- 1-anteisoheptadecanoyl-sn-glycerol 3-phosphate (14-methyl-hexadecanoyl, anteiso-C17) + fa12coa,Anteiso-C17:0 CoA Anteisoheptadecanoyl-CoA => CoA + 1,2-dianteisoheptadecanoyl-sn-glycerol 3-phosphate (14-methyl-hexadecanoyl, anteiso-C17) in the cytosol. anteisoheptadecanoyl-1-acylglycerol-3-phosphate O-acyltransferase (EC 2.3.1.51), encoded by EQW00_RS05675 [WP_001830872.1] or HMPREF9972_RS09805.
- CTP + H+ + 1,2-dianteisoheptadecanoyl-sn-glycerol 3-phosphate (14-methyl-hexadecanoyl, anteiso-C17) => CDP-1,2-dianteisoheptadecanoylglycerol (14-methyl-hexadecanoyl, anteiso-C17) + Diphosphate in the cytosol. anteisoheptadecanoyl-phosphatidate cytidylyltransferase (EC 2.7.7.41), encoded by HMPREF9972_RS06930 or EQW00_RS07940 [WP_001829499.1].
- CDP-1,2-dianteisoheptadecanoylglycerol (14-methyl-hexadecanoyl, anteiso-C17) + Glycerol 3-phosphate => CMP + H+ + Phosphatidylglycerophosphate (14-methyl-hexadecanoyl, anteiso-C17) in the cytosol. anteisoheptadecanoyl-CDPdiacylglycerolsn-glycerol-3-phosphate 3-phosphatidyltransferase (EC 2.7.8.5), encoded by pgsA [WP_001829485.1] or HMPREF9972_RS01305.
- H2O + Phosphatidylglycerophosphate (14-methyl-hexadecanoyl, anteiso-C17) => Phosphatidylglycerol (14-methyl-hexadecanoyl, anteiso-C17) + phosphate in the cytosol. anteisoheptadecanoyl-Phosphatidylglycerophosphate phosphohydrolase (EC 3.1.3.27), no gene assigned.
- CDP-1,2-dianteisoheptadecanoylglycerol (14-methyl-hexadecanoyl, anteiso-C17) + L-serine => CMP + H+ + Phosphatidylserine (14-methyl-hexadecanoyl, anteiso-C17) in the cytosol. anteisoheptadecanoyl-CDPdiacylglycerol-serine O-phosphatidyltransferase (EC 2.7.8.8), no gene assigned.
- H+ + Phosphatidylserine (14-methyl-hexadecanoyl, anteiso-C17) => CO2 + Phosphatidylethanolamine (14-methyl-hexadecanoyl, anteiso-C17) in the cytosol. anteisoheptadecanoyl-phosphatidylserine decarboxylase (EC 4.1.1.65), no gene assigned.
- H2O + 1,2-dianteisoheptadecanoyl-sn-glycerol 3-phosphate (14-methyl-hexadecanoyl, anteiso-C17) => 1,2-Dianteisoheptadecanoyl-sn-glycerol + phosphate in the cytosol. anteisoheptadecanoyl-phosphatidic acid phosphatase (EC 3.1.3.4), no gene assigned.
- 1,2-Dianteisoheptadecanoyl-sn-glycerol + UDPglucose <=> H+ + Monoglucosyl-1,2 dianteisoheptadecanoylglycerol + UDP in the cytosol. anteisoheptadecanoyl-UDP-glucosyltransferase (monoglucosyl), encoded by HMPREF9972_RS08055.
- Monoglucosyl-1,2 dianteisoheptadecanoylglycerol + UDPglucose <=> Diglucosyl-1,2 dianteisoheptadecanoylglycerol + H+ + UDP in the cytosol. anteisoheptadecanoyl-UDP-glucosyltransferase (diglucosyl), encoded by HMPREF9972_RS08055.
- 1,2-Dianteisoheptadecanoyl-sn-glycerol + ATP => ADP + H+ + 1,2-dianteisoheptadecanoyl-sn-glycerol 3-phosphate (14-methyl-hexadecanoyl, anteiso-C17) in the cytosol. anteisoheptadecanoyl-Diacylglycerol kinase (EC 2.7.1.107), encoded by EQW00_RS06400 [WP_001831257.1] or EQW00_RS04805 [WP_002484891.1] or HMPREF9972_RS09095.
- Glycerol 3-phosphate + H+ + fa1coa,Iso-C14:0 CoA Isotetradecanoyl-CoA => 1-isotetradecanoyl-sn-glycerol 3-phosphate (12-methyl-tridecanoyl, iso-C14) + CoA in the cytosol. isotetradecanoyl-glycerol-3-phosphate O-acyltransferase (EC 2.3.1.15), encoded by plsY [WP_002439653.1] or (HMPREF9972_RS06775 and HMPREF9972_RS01810).
- 1-isotetradecanoyl-sn-glycerol 3-phosphate (12-methyl-tridecanoyl, iso-C14) + fa1coa,Iso-C14:0 CoA Isotetradecanoyl-CoA => CoA + H+ + 1,2-diisotetradecanoyl-sn-glycerol 3-phosphate (12-methyl-tridecanoyl, iso-C14) in the cytosol. isotetradecanoyl-1-acylglycerol-3-phosphate O-acyltransferase (EC 2.3.1.51), encoded by HMPREF9972_RS09805 or EQW00_RS05675 [WP_001830872.1].
- CTP + H+ + 1,2-diisotetradecanoyl-sn-glycerol 3-phosphate (12-methyl-tridecanoyl, iso-C14) => CDP-1,2-diisotetradecanoylglycerol (12-methyl-tridecanoyl, iso-C14) + Diphosphate in the cytosol. isotetradecanoyl-phosphatidate cytidylyltransferase (EC 2.7.7.41), encoded by HMPREF9972_RS06930 or EQW00_RS07940 [WP_001829499.1].
- CDP-1,2-diisotetradecanoylglycerol (12-methyl-tridecanoyl, iso-C14) + Glycerol 3-phosphate => CMP + H+ + Phosphatidylglycerophosphate (12-methyltridecanoyl, iso-C14) in the cytosol. isotetradecanoyl-CDPdiacylglycerolsn-glycerol-3-phosphate 3-phosphatidyltransferase (EC 2.7.8.5), encoded by HMPREF9972_RS01305 or pgsA [WP_001829485.1].
- Glycerol 3-phosphate + H+ + fa3coa,Iso-C15:0 CoA Isopentadecanoyl-CoA => 1-isopentadecanoyl-sn-glycerol 3-phosphate (13-methyl-tetradecanoyl, iso-C15) + CoA in the cytosol. isopentadecanoyl-glycerol-3-phosphate O-acyltransferase (EC 2.3.1.15), encoded by plsY [WP_002439653.1] or (HMPREF9972_RS01810 and HMPREF9972_RS06775).
- 1-isopentadecanoyl-sn-glycerol 3-phosphate (13-methyl-tetradecanoyl, iso-C15) + fa3coa,Iso-C15:0 CoA Isopentadecanoyl-CoA => CoA + H+ + 1,2-diisopentadecanoyl-sn-glycerol 3-phosphate (13-methyl-tetradecanoyl, iso-C15) in the cytosol. isopentadecanoyl-1-acylglycerol-3-phosphate O-acyltransferase (EC 2.3.1.51), encoded by EQW00_RS05675 [WP_001830872.1] or HMPREF9972_RS09805.
- CTP + H+ + 1,2-diisopentadecanoyl-sn-glycerol 3-phosphate (13-methyl-tetradecanoyl, iso-C15) => CDP-1,2-diisopentadecanoylglycerol (13-methyl-tetradecanoyl, iso-C15) + Diphosphate in the cytosol. isopentadecanoyl-phosphatidate cytidylyltransferase (EC 2.7.7.41), encoded by EQW00_RS07940 [WP_001829499.1] or HMPREF9972_RS06930.
- CDP-1,2-diisopentadecanoylglycerol (13-methyl-tetradecanoyl, iso-C15) + Glycerol 3-phosphate => CMP + H+ + Phosphatidylglycerophosphate (13-methyltetradecanoyl, iso-C15) in the cytosol. isopentadecanoyl-CDPdiacylglycerolsn-glycerol-3-phosphate 3-phosphatidyltransferase (EC 2.7.8.5), encoded by pgsA [WP_001829485.1] or HMPREF9972_RS01305.
- Glycerol 3-phosphate + H+ + fa6coa,Iso-C16:0 CoA Isohexadecanoyl-CoA => 1-isohexadecanoyl-sn-glycerol 3-phosphate (14-methyl-pentadecanoyl, iso-C16) + CoA in the cytosol. isohexadecanoyl-glycerol-3-phosphate O-acyltransferase (EC 2.3.1.15), encoded by plsY [WP_002439653.1] or (HMPREF9972_RS06775 and HMPREF9972_RS01810).